EMBL GEMs Campylobacter jejuni isolate W1: Arginine and proline metabolism
Organism: Campylobacter jejuni isolate W1
17 reactions and 14 genes.
The model file names no subsystems; reactions are grouped by the subsystem or pathway that their identifiers have in BiGG, VMH, KEGG or MetaCyc, so a group may be only a fragment of its pathway.

1. Acetylglutamate kinase, EC 2.7.2.8
   N-Acetyl-L-glutamate + ATP -> N-Acetyl-L-glutamyl 5-phosphate + ADP  (cytosol)
   Genes: WP_087725115.1

2. N-acetyl-g-glutamyl-phosphate reductase, EC 1.2.1.38
   N-Acetyl-L-glutamate 5-semialdehyde + NADP+ + Phosphate <-> N-Acetyl-L-glutamyl 5-phosphate + H+ + NADPH  (cytosol)
   Genes: WP_087725111.1

3. Acetylornithine transaminase, EC 2.6.1.11
   N2-Acetyl-L-ornithine + 2-Oxoglutarate <-> N-Acetyl-L-glutamate 5-semialdehyde + L-Glutamate  (cytosol)
   Genes: WP_087725117.1

4. Glutamate 5-kinase, EC 2.7.2.11
   ATP + L-Glutamate -> ADP + L-Glutamate 5-phosphate  (cytosol)
   Genes: WP_087725511.1

5. Glutamate-5-semialdehyde dehydrogenase, EC 1.2.1.41
   L-Glutamate 5-phosphate + H+ + NADPH -> L-Glutamate 5-semialdehyde + NADP+ + Phosphate  (cytosol)
   Genes: WP_087725193.1

6. L-glutamate 5-semialdehyde dehydratase (spontaneous)
   L-Glutamate 5-semialdehyde -> 1-Pyrroline-5-carboxylate + H+ + H2O  (cytosol)
   Genes: none (spontaneous)

7. 1-pyrroline-5-carboxylate dehydrogenase, EC 1.5.1.12
   1-Pyrroline-5-carboxylate + 2 H2O + NAD+ -> L-Glutamate + H+ + NADH  (cytosol)
   Genes: WP_087725601.1

8. Pyrroline-5-carboxylate reductase, EC 1.5.1.2
   1-Pyrroline-5-carboxylate + 2 H+ + NADPH -> NADP+ + L-Proline  (cytosol)
   Genes: WP_087722849.1

9. Proline dehydrogenase, EC 1.5.99.8
   FAD + L-Proline -> 1-Pyrroline-5-carboxylate + FADH2 + H+  (cytosol)
   Genes: WP_087725601.1

10. Carbamoyl-phosphate synthase (glutamine-hydrolysing), EC 6.3.5.5
   2 ATP + L-Glutamine + H2O + Bicarbonate -> 2 ADP + Carbamoyl phosphate + L-Glutamate + 2 H+ + Phosphate  (cytosol)
   Genes: WP_087722970.1 and WP_087724933.1

11. Ornithine carbamoyltransferase, EC 2.1.3.3
   Carbamoyl phosphate + Ornithine <-> L-Citrulline + H+ + Phosphate  (cytosol)
   Genes: WP_087723319.1

12. Argininosuccinate synthase, EC 6.3.4.5
   L-Aspartate + ATP + L-Citrulline -> AMP + N(omega)-(L-Arginino)succinate + H+ + Diphosphate  (cytosol)
   Genes: WP_087724152.1

13. Argininosuccinate lyase, EC 4.3.2.1
   N(omega)-(L-Arginino)succinate <-> L-Arginine + Fumarate  (cytosol)
   Genes: WP_087724687.1

14. Arginine decarboxylase, EC 4.1.1.19
   L-Arginine + H+ -> Agmatine + CO2  (cytosol)
   Genes: WP_087724488.1

15. Ornithine transaminase, EC 2.6.1.13
   2-Oxoglutarate + Ornithine -> L-Glutamate + L-Glutamate 5-semialdehyde  (cytosol)
   Genes: WP_087725117.1

16. Glutathionylspermidine amidase, EC 3.5.1.-, 3.5.1.78
   Glutathionylspermidine + H2O -> Reduced glutathione + Spermidine  (cytosol)
   Genes: WP_087723562.1

17. Glutathionylspermidine synthetase, EC 6.3.1.8, 6.3.1.9
   ATP + Reduced glutathione + Spermidine -> ADP + Glutathionylspermidine + H+ + Phosphate  (cytosol)
   Genes: WP_087723562.1

Genes: WP_087725115.1, WP_087725117.1, WP_087725111.1, WP_087724488.1, WP_087724687.1, WP_087724152.1, WP_087722970.1, WP_087724933.1, WP_087725193.1, WP_087725511.1, WP_087723562.1, WP_087723319.1, WP_087725601.1, WP_087722849.1